Thiamine metabolism in Deinococcus radiodurans (strain ATCC 13939 / DSM 20539 / JCM 16871 / LMG 4051 / NBRC 15346 / NCIMB 9279 / R1 / VKM B-1422)
Subsystem of Path2Models BMID000000141241, a genome-scale metabolic model of Deinococcus radiodurans (strain ATCC 13939 / DSM 20539 / JCM 16871 / LMG 4051 / NBRC 15346 / NCIMB 9279 / R1 / VKM B-1422). It holds 9 reactions and 8 genes.
The model assigns no subsystems; reactions are grouped by the KEGG pathway of their KEGG reaction, so a group may be only a fragment of its pathway. Arrows are two-way because the pipeline did not curate directions.

1. L-cysteine:[ThiI] sulfurtransferase (MNXR48815_i), EC 2.8.1.7
   L-cysteine zwitterion + [Enzyme]-cysteine <-> L-alanine zwitterion + [Enzyme]-S-sulfanylcysteine  (intracellular)
   Genes: DR_0215

2. ATP:4-amino-2-methyl-5-phosphomethylpyrimidine phosphotransferase (MNXR55840_i), EC 2.7.4.7
   2-Methyl-4-amino-5-hydroxymethylpyrimidine diphosphate + ADP <-> ATP + 4-amino-2-methyl-5-phosphonatomethylpyrimidine(2-)  (intracellular)
   Genes: DR_A0171 or MetaCyc_GH46_2862_MONOMER

3. ATP:4-amino-5-hydroxymethyl-2-methylpyrimidine 5-phosphotransferase (MNXR2985_i), EC 2.7.1.49
   H(+) + ADP + 4-amino-2-methyl-5-phosphonatomethylpyrimidine(2-) <-> ATP + 4-amino-5-hydroxymethyl-2-methylpyrimidine  (intracellular)
   Genes: DR_A0171

4. R03472 (MNXR15334_i)
   4-amino-5-hydroxymethyl-2-methylpyrimidine <-> 5-amino-1-(5-phosphonato-D-ribosyl)imidazol-3-ium  (intracellular)
   Genes: DR_A0175

5. 2-methyl-4-amino-5-hydroxymethylpyrimidine-diphosphate:4-methyl-5-(2-phosphoethyl)-thiazole 2-methyl-4-aminopyridine-5-methenyltransferase (MNXR55960_i), EC 2.5.1.3
   H(+) + 2-Methyl-4-amino-5-hydroxymethylpyrimidine diphosphate + 4-methyl-5-(2-phosphonatooxyethyl)thiazole(2-) <-> diphosphate(3-) + thiamine(1+) monophosphate(2-)  (intracellular)
   Genes: DR_A0174 or MetaCyc_GH46_2865_MONOMER

6. ATP:thiamin-phosphate phosphotransferase (MNXR55959_i), EC 2.7.4.16
   ATP + thiamine(1+) monophosphate(2-) <-> ADP + Thiamine diphosphate  (intracellular)

7. 1-Deoxy-D-xylulose-5-phosphate pyruvate-lyase (carboxylating) (MNXR1819_i), EC 2.2.1.7
   H(+) + pyruvate + D-glyceraldehyde 3-phosphate <-> CO(2) + 1-deoxy-D-xylulose 5-phosphate(2-)  (intracellular)
   Genes: DR_1475 or MetaCyc_GH46_1505_MONOMER

8. ATP:4-methyl-5-(2-hydroxyethyl)-thiazole 2-phosphotransferase (MNXR2946_i), EC 2.7.1.50
   H(+) + ADP + 4-methyl-5-(2-phosphonatooxyethyl)thiazole(2-) <-> ATP + 5-(2-hydroxyethyl)-4-methylthiazole  (intracellular)

9. 2-(2-carboxy-4-methylthiazol-5-yl)ethyl phosphate isomerase (MNXR19154_i), EC 5.3.99.10
   2-(2-carboxy-4-methylthiazol-5-yl)ethyl phosphate <-> (R,Z)- 2-(2-carboxy-4-methylthiazol-5(2H)-ylidene)ethyl phosphate  (intracellular)

Genes: DR_0215, DR_A0175, DR_A0171, MetaCyc_GH46_2862_MONOMER, DR_A0174, MetaCyc_GH46_2865_MONOMER, DR_1475, MetaCyc_GH46_1505_MONOMER